EMBL GEMs Vibrio campbellii ATCC BAA 1116 ATCC BAA 1116 BB120: Inorganic Ion Transport and Metabolism
Organism: Vibrio campbellii ATCC BAA 1116 ATCC BAA 1116 BB120
48 reactions and 43 genes.
The model file names no subsystems; reactions are grouped by the subsystem or pathway that their identifiers have in BiGG, VMH, KEGG or MetaCyc, so a group may be only a fragment of its pathway.

- Arsenate + 2 Reduced glutathione -> Arsenite + Oxidized glutathione + H2O in the cytosol. Arsenate reductase (EC 1.20.4.1), encoded by WP_041853290.1.
- Calcium [cytosol] + Sodium [periplasm] <-> Sodium [cytosol] + Calcium [periplasm]. Calcium / sodium antiporter (1:1), encoded by WP_012128976.1.
- H+ [cytosol] + 2 Chloride [periplasm] -> 2 Chloride [cytosol] + H+ [periplasm]. Chloride transport out via proton antiport (2:1) (periplasm), encoded by WP_012129713.1.
- ATP [cytosol] + Co2+ [cytosol] + H2O [cytosol] -> ADP [cytosol] + H+ [cytosol] + Phosphate [cytosol] + Co2+ [periplasm]. Cobalt (Co+2) ABC transporter (periplasm), encoded by WP_021017850.1.
- Co2+ [cytosol] + H+ [periplasm] -> H+ [cytosol] + Co2+ [periplasm]. Cobalt (Co+2) transport out via proton antiport (periplasm), encoded by WP_012126501.1 or WP_012129856.1.
- 4 Cu+ + 4 H+ + O2 -> 4 Cu2+ + 2 H2O in the periplasm. Cuprous Oxidase (Cu+1) (EC 1.16.3), encoded by WP_012126626.1.
- ATP [cytosol] + Cu2+ [cytosol] + H2O [cytosol] -> ADP [cytosol] + H+ [cytosol] + Phosphate [cytosol] + Cu2+ [periplasm]. Copper (Cu+2) ABC transporter (periplasm) (EC 3.6.3.4), encoded by WP_021017850.1.
- Hydrogen cyanide + Thiosulfate -> H+ + Sulfite + Thiocyanate in the periplasm. Cyanide sulfurtransferase (periplasmic) (EC 2.8.1.1), encoded by WP_012130015.1.
- ATP [cytosol] + H2O [cytosol] + Ferrichrome [periplasm] -> ADP [cytosol] + Ferrichrome [cytosol] + H+ [cytosol] + Phosphate [cytosol]. Ferrichrome transport via ABC system (periplasm) (EC 3.6.3.34), encoded by WP_012129767.1 and WP_012129768.1 and WP_012129774.1.
- 2 Ferrichrome + Reduced riboflavin -> 2 Fe2+ + 2 Ferrichrome minus Fe(III) + 2 H+ + Riboflavin in the cytosol. Ferrichrome reductase, no gene assigned.
- Fe2+ [cytosol] + H+ [periplasm] -> H+ [cytosol] + Fe2+ [periplasm]. Iron (Fe+2) transport out via proton antiport (periplasm), encoded by WP_012126501.1.
- ATP [cytosol] + H2O [cytosol] + Fe2+ [periplasm] -> ADP [cytosol] + Fe2+ [cytosol] + H+ [cytosol] + Phosphate [cytosol]. Iron (II) transport via ABC system (periplasm), encoded by WP_012127271.1.
- Fe2+ [periplasm] + H+ [periplasm] -> Fe2+ [cytosol] + H+ [cytosol]. Iron (II) transport in via proton symport (periplasm), encoded by WP_011999195.1.
- 4 Fe2+ + 4 H+ + O2 -> 4 Fe3+ + 2 H2O in the periplasm. Ferroxidase (EC 1.16.3.1), encoded by WP_012126626.1.
- ATP [cytosol] + H2O [cytosol] + Fe3+ [periplasm] -> ADP [cytosol] + Fe3+ [cytosol] + H+ [cytosol] + Phosphate [cytosol]. Iron (III) transport via ABC system (periplasm to cytoplasm) (EC 3.6.3.30), encoded by WP_005432488.1 and WP_012128850.1 and WP_012128851.1.
- Ferrichrome minus Fe(III) [cytosol] + H+ [periplasm] -> H+ [cytosol] + Ferrichrome minus Fe(III) [periplasm]. Ferrichrome (minus Fe) secretion (to periplasm), no gene assigned.
- Ferrichrome minus Fe(III) [periplasm] + H+ [periplasm] -> H+ [cytosol] + Ferrichrome minus Fe(III) [extracellular space]. Ferrichrome (minus Fe) secretion (to extracellular), no gene assigned.
- ATP [cytosol] + H2O [cytosol] + Fe-enterobactin [periplasm] -> ADP [cytosol] + Fe-enterobactin [cytosol] + H+ [cytosol] + Phosphate [cytosol]. Fe-enterobactin transport via ABC system (periplasm) (EC 3.6.3.34), no gene assigned.
- 2 Fe-enterobactin + Reduced riboflavin -> 2 Enterochelin + 2 Fe2+ + 2 H+ + Riboflavin in the cytosol. Fe-enterobactin reduction (Fe(III)-unloading), no gene assigned.
- Enterochelin [periplasm] + H+ [periplasm] -> H+ [cytosol] + Enterochelin [extracellular space]. Enterochelin transport (secretion periplasm), encoded by WP_012126967.1.
- ATP [cytosol] + H2O [cytosol] + Hg2+ [cytosol] -> ADP [cytosol] + H+ [cytosol] + Phosphate [cytosol] + Hg2+ [periplasm]. Mercury (Hg+2) ABC transporter (periplasm), encoded by WP_021017850.1.
- Hg2+ [cytosol] + H+ [periplasm] -> H+ [cytosol] + Hg2+ [periplasm]. Mercury (Hg+2) transport out via proton antiport (periplasm), encoded by WP_012126501.1.
- ATP [cytosol] + H2O [cytosol] + Magnesium [periplasm] -> ADP [cytosol] + H+ [cytosol] + Magnesium [cytosol] + Phosphate [cytosol]. Magnesium (Mg+2) ABC transporter (ubtake, periplasm) (EC 3.6.3.2), encoded by C1N50_RS01170.
- Mn2+ [cytosol] + H+ [periplasm] -> H+ [cytosol] + Mn2+ [periplasm]. Manganese (Mn+2) transport out via proton antiport (periplasm), encoded by WP_012126501.1 or WP_012129856.1.
- ATP [cytosol] + H2O [cytosol] + Molybdate [periplasm] -> ADP [cytosol] + H+ [cytosol] + Molybdate [cytosol] + Phosphate [cytosol]. Molybdate transport via ABC system (periplasm) (EC 3.6.3.29), encoded by WP_012129323.1 and WP_012129324.1 and WP_012129325.1.
- Nitrous oxide [periplasm] <-> Nitrous oxide [cytosol]. Nitrious oxide transport (diffusion), spontaneous (no gene).
- 2 Sodium [cytosol] + 3 H+ [periplasm] -> 3 H+ [cytosol] + 2 Sodium [periplasm]. Sodium proton antiporter (H:NA is 1.5) (periplasm), encoded by WP_012128471.1.
- Sodium [cytosol] + 2 H+ [periplasm] -> 2 H+ [cytosol] + Sodium [periplasm]. Sodium proton antiporter (H:NA is 2) (periplasm), encoded by WP_012128255.1.
- Sodium [cytosol] + H+ [periplasm] -> H+ [cytosol] + Sodium [periplasm]. Sodium transport out via proton antiport (cytoplasm to periplasm), encoded by WP_011999212.1 or WP_012130127.1 or WP_021017970.1 or WP_041853432.1.
- Ammonium [periplasm] <-> Ammonium [cytosol]. Ammonia reversible transport (periplasm), spontaneous (no gene).
- Nitric oxide [periplasm] <-> Nitric oxide [cytosol]. NO transport (diffusion), spontaneous (no gene).
- O2 [periplasm] <-> O2 [cytosol]. O2 transport via diffusion (periplasm), spontaneous (no gene).
- ATP [cytosol] + H2O [cytosol] + Phosphate [periplasm] -> ADP [cytosol] + H+ [cytosol] + 2 Phosphate [cytosol]. Phosphate transport via ABC system (uptake, periplasm) (EC 3.6.3.27), encoded by WP_012127069.1 and WP_012127072.1 and WP_012127073.1 and WP_012127074.1.
- ATP [cytosol] + H2O [cytosol] + Salmochelin-S4-Fe-III [periplasm] -> ADP [cytosol] + H+ [cytosol] + Phosphate [cytosol] + Salmochelin-S4-Fe-III [cytosol]. Salmochelin S4 Fe III transport via ABC system periplasm, encoded by WP_012126772.1 and WP_012126776.1 and WP_012127576.1 and WP_041853258.1.
- Reduced riboflavin + 2 Salmochelin-S4-Fe-III -> 2 Fe2+ + 2 H+ + Riboflavin + 2 Salmochelin-S4 in the cytosol. Salmochelin S4 Fe III reduction Fe III unloading, no gene assigned.
- H+ [periplasm] + Salmochelin-S4 [periplasm] -> H+ [cytosol] + Salmochelin-S4 [extracellular space]. Salmochelin S4 transport secretion periplasm, no gene assigned.
- ATP [cytosol] + H2O [cytosol] + Sulfate [periplasm] -> ADP [cytosol] + H+ [cytosol] + Phosphate [cytosol] + Sulfate [cytosol]. Sulfate transport via ABC system (periplasm) (EC 3.6.3.25), encoded by WP_012129323.1 and WP_012129324.1 and WP_012129325.1.
- ATP [cytosol] + Cadmium [cytosol] + H2O [cytosol] -> ADP [cytosol] + H+ [cytosol] + Phosphate [cytosol] + Cadmium [periplasm]. Cadmium (Cd+2) ABC transporter (periplasm) (EC 3.6.3.46), encoded by WP_021017850.1.
- Cadmium [periplasm] -> Cadmium [cytosol]. Cadmium (+2) transport in via permease (no H+), no gene assigned.
- Cadmium [cytosol] + H+ [periplasm] -> H+ [cytosol] + Cadmium [periplasm]. Cadmium (Cd+2) transport out via proton antiport (periplasm), encoded by WP_012126501.1 or WP_012129856.1.
- H+ [periplasm] + Potassium [periplasm] -> H+ [cytosol] + Potassium [cytosol]. Potassium transport in via proton symport (periplasm), encoded by trkA or (C1N50_RS10315 and trkA) or (trkA and WP_012126678.1) or (C1N50_RS10315 and trkA and WP_012126678.1).
- Potassium [cytosol] + H+ [periplasm] -> H+ [cytosol] + Potassium [periplasm]. Potassium transport out via proton antiport (periplasm), encoded by WP_005432747.1 or WP_011999503.1 or WP_012130127.1 or WP_041853432.1.
- ATP [cytosol] + H2O [cytosol] + Nickel [cytosol] -> ADP [cytosol] + H+ [cytosol] + Phosphate [cytosol] + Nickel [periplasm]. Nickle (Ni+2) ABC transporter (periplasm) (EC 3.6.3.24), encoded by WP_021017850.1.
- Nickel [periplasm] -> Nickel [cytosol]. Nickel (+2) transport in via permease (no H+), no gene assigned.
- Nickel [cytosol] + H+ [periplasm] -> H+ [cytosol] + Nickel [periplasm]. Nickle (Ni+2) transport out via proton antiport (periplasm), encoded by WP_012126501.1 or WP_012129856.1.
- ATP [cytosol] + H2O [cytosol] + Zinc [cytosol] -> ADP [cytosol] + H+ [cytosol] + Phosphate [cytosol] + Zinc [periplasm]. Zinc (Zn+2) ABC transporter, efflux (periplasm) (EC 3.6.3.5), encoded by WP_021017850.1.
- ATP [cytosol] + H2O [cytosol] + Zinc [periplasm] -> ADP [cytosol] + H+ [cytosol] + Phosphate [cytosol] + Zinc [cytosol]. Zinc (Zn+2) transport via ABC system (periplasm) (EC 3.6.3.5), encoded by WP_012127266.1 and WP_012127267.1 and WP_012127268.1.
- Zinc [cytosol] + H+ [periplasm] -> H+ [cytosol] + Zinc [periplasm]. Zinc (Zn+2) transport out via proton antiport (periplasm), encoded by WP_012126501.1 or WP_012129856.1.

Genes: WP_041853290.1, WP_012128976.1, WP_021017850.1, WP_012126501.1, WP_012129856.1, WP_012129713.1, WP_012126626.1, WP_012130015.1, WP_012127271.1, WP_011999195.1, WP_005432488.1, WP_012128850.1, WP_012128851.1, WP_012129767.1, WP_012129768.1, WP_012129774.1, WP_012126967.1, trkA, C1N50_RS10315, WP_012126678.1, WP_005432747.1, WP_011999503.1, WP_012130127.1, WP_041853432.1, C1N50_RS01170, WP_012129323.1, WP_012129324.1, WP_012129325.1, WP_012128471.1, WP_012128255.1, WP_011999212.1, WP_021017970.1, WP_012127069.1, WP_012127072.1, WP_012127073.1, WP_012127074.1, WP_012126772.1, WP_012126776.1, WP_012127576.1, WP_041853258.1, WP_012127266.1, WP_012127267.1, WP_012127268.1